A KEGG organism pathway
Organism: Taylorella equigenitalis ATCC 35865 (Prokaryotes > Bacteria > Betaproteobacteria > Taylorella)
The steps and any description are KEGG's general ones. This genome's genes are matched to them by orthology.

## Reactions
- L-Aspartate => 4-Phospho-L-aspartate. ATP + L-Aspartate <=> ADP + 4-Phospho-L-aspartate (R00480, EC 2.7.2.4). Catalysed by aspartate kinase: ask (KUI_0608).
- Pyruvate + L-Aspartate 4-semialdehyde => (2S,4S)-4-Hydroxy-2,3,4,5-tetrahydrodipicolinate. L-Aspartate 4-semialdehyde + Pyruvate <=> (2S,4S)-4-Hydroxy-2,3,4,5-tetrahydrodipicolinate + H2O (R10147, EC 4.3.3.7). Catalysed by 4-hydroxy-tetrahydrodipicolinate synthase: dapA (KUI_1170).
- (2S,4S)-4-Hydroxy-2,3,4,5-tetrahydrodipicolinate => 2,3,4,5-Tetrahydrodipicolinate. 2,3,4,5-Tetrahydrodipicolinate + NAD+ + H2O <=> (2S,4S)-4-Hydroxy-2,3,4,5-tetrahydrodipicolinate + NADH + H+ (R04198, EC 1.17.1.8). Catalysed by 4-hydroxy-tetrahydrodipicolinate reductase: dapB (KUI_1212).
- (2S,4S)-4-Hydroxy-2,3,4,5-tetrahydrodipicolinate => 2,3,4,5-Tetrahydrodipicolinate. 2,3,4,5-Tetrahydrodipicolinate + NADP+ + H2O <=> (2S,4S)-4-Hydroxy-2,3,4,5-tetrahydrodipicolinate + NADPH + H+ (R04199, EC 1.17.1.8). Catalysed by 4-hydroxy-tetrahydrodipicolinate reductase: dapB.

## Other genes on the map
- asd (KUI_0875): aspartate-semialdehyde dehydrogenase [K00133; EC 1.2.1.11]

The pathway described above: Monobactam biosynthesis - Taylorella equigenitalis ATCC 35865
KEGG pathway tea00261
Class: Metabolism > Biosynthesis of other secondary metabolites
